galactitol degradation in an organism or community that the file does not name
Subsystem of output_orthofinder_from_IAI1 (PaulineGHG/aucomana), a genome-scale metabolic model of an organism or community that the file does not name. It holds 3 reactions and 42 genes.

reaction | equation | compartment | EC | gene rule | PMID
TAGAALDOL-RXN: D-tagatose 1,6-bisphosphate aldolase 2 | D-tagatofuranose 1,6-bisphosphate => glycerone phosphate + D-glyceraldehyde 3-phosphate | cytosol | - | (UTI89_C3568 and UTI89_C1100) or (UTI89_C4203 and UTI89_C2369 and UTI89_C4204 and UTI89_C3695) or (UTI89_C2368) or (UTI89_C3561) | -
TRANS-RXN-161: L-ascorbate-specific enzyme II | an [HPr protein]-Nπ-phospho-L-histidine [cytosol] + galactitol [extracellular] => galactitol 1-phosphate [cytosol] + an [HPr]-L-histidine [cytosol] | several | - | (UTI89_C3077) or (UTI89_C3971) or (UTI89_C3215 and UTI89_C1809) or (UTI89_C2014) or (UTI89_C1931) or (UTI89_C3065) or (UTI89_C1930) or (UTI89_C2751) or (UTI89_C4544) or (UTI89_C4795) or (UTI89_C4794) or (UTI89_C3066) or (UTI89_C3640) or (UTI89_C3565) or (UTI89_C2367) or (UTI89_C1228 and UTI89_C4399) or (UTI89_C3562) or (UTI89_C4137) or (UTI89_C4538) or (UTI89_C3320) or (UTI89_C1755) or (UTI89_C2444) or (UTI89_C1929) or (UTI89_C3571) or (UTI89_C4273) or (UTI89_C1756) or (UTI89_C0370) or (UTI89_C2366) or (UTI89_C0674) or (UTI89_C3569) or (UTI89_C3570) | -
1.1.1.251-RXN: galactitol-1-phosphate dehydrogenase, Zn-dependent and NAD(P)-binding | galactitol 1-phosphate + NAD+ <=> keto-D-tagatose 6-phosphate + NADH + H+ | cytosol | - | UTI89_C2364 | -

Genes: UTI89_C2364, UTI89_C3568, UTI89_C1100, UTI89_C4203, UTI89_C2369, UTI89_C4204, UTI89_C3695, UTI89_C2368, UTI89_C3561, UTI89_C3077, UTI89_C3971, UTI89_C3215, UTI89_C1809, UTI89_C2014, UTI89_C1931, UTI89_C3065, UTI89_C1930, UTI89_C2751, UTI89_C4544, UTI89_C4795, UTI89_C4794, UTI89_C3066, UTI89_C3640, UTI89_C3565, UTI89_C2367, UTI89_C1228, UTI89_C4399, UTI89_C3562, UTI89_C4137, UTI89_C4538, UTI89_C3320, UTI89_C1755, UTI89_C2444, UTI89_C1929, UTI89_C3571, UTI89_C4273, UTI89_C1756, UTI89_C0370, UTI89_C2366, UTI89_C0674, UTI89_C3569, UTI89_C3570